AGORA2 Pediococcus acidilactici DSM 20284: Inositol phosphate metabolism
Organism: Pediococcus acidilactici DSM 20284
3 reactions and 1 gene.
Reactions are grouped by the subsystem they have in other AGORA2 strains.

1. Myo-Inositol 1-Phosphatase, EC 3.1.3.25
   H2O + 1D-myo-inositol 1-phosphate(2-) → myo-inositol + phosphate  (cytoplasm)
   Genes: 862514.3.peg.591

2. Myo-Inositol 3-Phosphatase, EC 3.1.3.25
   H2O + 1D-myo-inositol 3-phosphate(2-) → myo-inositol + phosphate  (cytoplasm)
   Genes: 862514.3.peg.591

3. Myo-Inositol 4-Phosphatase, EC 3.1.3.25
   H2O + 1D-myo-inositol 4-phosphate(2-) → myo-inositol + phosphate  (cytoplasm)
   Genes: 862514.3.peg.591